iPau21_Payne2021 (morganskim2/GEMCM_2026): Valine, Leucine and Isoleucine Metabolism
Organism: Pseudomonas aeruginosa UCBPP-PA14
13 reactions and 7 genes.

1. (R)-2-Methylmalate hydro-lyase (rxn02749), EC 4.2.1.35
   D-Citramalate -> H2O + Citraconate  (default)
   Genes: leuC and leuD

2. 2-methylmaleate hydratase (rxn02751), EC 4.2.1.35
   H2O + Citraconate -> D-erythro-3-Methylmalate  (default)
   Genes: leuC and leuD

3. (2R,3S)-3-methylmalate:NAD+ oxidoreductase (rxn00735), EC 1.1.1.85
   NAD + D-erythro-3-Methylmalate -> NADH + CO2 + 2-Oxobutyrate  (default)
   Genes: leuB

4. 3-isopropylmalate dehydrogenase (rxn03062), EC 1.1.1.85
   NAD + 3-Isopropylmalate <-> NADH + H+ + 2-isopropyl-3-oxosuccinate  (default)
   Genes: leuB

5. 2-Oxo-4-methyl-3-carboxypentanoate decarboxylation (rxn01208), EC 1.1.1.85
   2-isopropyl-3-oxosuccinate + H+ -> CO2 + 4MOP  (default)

6. L-leucine:NAD+ oxidoreductase(deaminating) (rxn00804), EC 1.4.1.9
   H2O + NAD + L-Leucine <-> NADH + NH3 + H+ + 4MOP  (default)
   Genes: ldh

7. (S)-2-Aceto-2-hydroxybutanoate:NADP+ oxidoreductase (isomerizing) (rxn03436), EC 1.1.1.86
   2-Aceto-2-hydroxybutanoate <-> (R)-3-Hydroxy-3-methyl-2-oxopentanoate  (default)
   Genes: ilvC

8. (R)-2,3-Dihydroxy-3-methylpentanoate:NADP+ oxidoreductase (isomerizing) (rxn03435), EC 1.1.1.86
   NADPH + H+ + (R)-3-Hydroxy-3-methyl-2-oxopentanoate <-> NADP + 2,3-Dihydroxy-3-methylvalerate  (default)
   Genes: ilvC

9. Dihydroxy-acid dehydratase (2,3-dihydroxy-3-methylpentanoate) (rxn03437), EC 4.2.1.9
   2,3-Dihydroxy-3-methylvalerate -> H2O + 3MOP  (default)
   Genes: ilvD

10. 2-Acetolactate methylmutase (rxn02187), EC 1.1.1.86
   ALCTT <-> 2-Oxo-3-hydroxyisovalerate  (default)
   Genes: ilvC

11. (R)-2,3-Dihydroxy-3-methylbutanoate:NADP+ oxidoreductase (isomerizing) (rxn03068), EC 1.1.1.86
   NADP + 2,3-Dihydroxy-isovalerate <-> NADPH + H+ + 2-Oxo-3-hydroxyisovalerate  (default)
   Genes: ilvC

12. L-Isoleucine:NAD+ oxidoreductase(deaminating) (rxn01573), EC 1.4.1.9
   H2O + NAD + L-Isoleucine -> NADH + NH3 + H+ + 3MOP  (default)
   Genes: ldh

13. L-Valine:pyruvate aminotransferase (rxn00904), EC 2.6.1.66
   Pyruvate + L-Valine <-> L-Alanine + 3-Methyl-2-oxobutanoate  (default)
   Genes: yfbQ